Unassigned in Pseudomonas aeruginosa 152504
Subsystem of AGORA2 Pseudomonas aeruginosa 152504, a genome-scale metabolic model of Pseudomonas aeruginosa 152504, version 2.01. It holds 5 reactions and 6 genes.
Reactions are grouped by the subsystem they have in other AGORA2 strains.

reaction | equation | compartment | EC | gene rule | PMID
Propanoate:CoA ligase (AMP-forming) irreversible | ATP + H+ + Propionate => Propinol adenylate + Diphosphate | cytoplasm | - | PA15_RS13005 or PA15_RS23010 | -
Propinol Adenylate:Coa Ligase (AMP-Forming) Ec:6.2.1.17 Ec:6.2.1.1 | Propinol adenylate + CoA <=> AMP + H+ + Propanoyl-CoA | cytoplasm | 6.2.1.17 | PA15_RS23010 or PA15_RS13005 | -
ATP:(R)-Glycerate 3-Phosphotransferase Ec:2.7.1.31 | ATP + D-glycerate => 3-Phospho-D-glycerate + ADP + H+ | cytoplasm | 2.7.1.31 | PA15_RS09635 or PA15_RS11790 | -
Isocitrate:NADP+ Oxidoreductase (Decarboxylating) Ec:1.1.1.42 | Isocitrate + NADP+ <=> oxalatosuccinate(3-) + H+ + NADPH | cytoplasm | 1.1.1.42 | PA15_RS00800 or PA15_RS00805 | -
Oxalosuccinate:NADP+ Oxidoreductase (Decarboxylating) Ec:1.1.1.42 | oxalatosuccinate(3-) + H+ => 2-Oxoglutarate + CO2 | cytoplasm | 1.1.1.42 | PA15_RS00805 or PA15_RS00800 | -